Reactions with no subsystem in Lactiplantibacillus plantarum WCFS1 (part 1 of 2)
Subsystem of LPL_RA7 (Devlin-Moyer/macaw), a genome-scale metabolic model of Lactiplantibacillus plantarum WCFS1. It holds 282 reactions and 368 genes.

1. lysine:H+ symporter (TRANS-RXN-58)
   =>
   Genes: lp_1008

2. transport and phosphorylation of D-sorbitol;transport of D-sorbitol (TRANS-RXN-169), EC 2.7.1.198
   Hpr-pi-phospho-L-histidines + D-sorbitol => D-sorbitol 6-phosphate + -His-  (system)
   Genes: lp_0230 or lp_0232 or lp_3546 or lp_3601 or lp_3619 or lp_3620 or lp_3653 or lp_3654

3. uridine 2'3'-cyclic phosphodiesterase (RXN-14091), EC 3.1.4.16
   uridine 2'3'-cyclic monophosphate + H2O => uridine 3'-monophosphate + H+  (system)
   Genes: lp_3400
   Evidence: PMID 3005231

4. uridine 3' nucleotidase;3'UMP phosphatase (RXN-14115), EC 3.1.3.6
   uridine 3'-monophosphate + H2O => phosphate + uridine  (system)
   Genes: lp_3400
   Evidence: PMID 2158995

5. uridine kinase (URKI-RXN), EC 2.7.1.48
   GTP + uridine => GDP + H+ + UMP  (system)
   Genes: lp_1562

6. undecaprenyl-phosphate galactose phosphotransferase (2.7.8.6-RXN), EC 2.7.8.6
   UDP-alpha-D-galactose + di-trans,octa-cis-undecaprenyl phosphate <=> alpha-D-galactosyl-diphosphoundecaprenol + UMP  (system)
   Genes: lp_1233

7. transport of uridine (TRANS-RXN-108I)
   =>
   Genes: lp_3204

8. sodium independent glutamine/arginine exchange (TRANS-RXN66-1231)
   =>
   Genes: lp_1120

9. L-carnitine : gamma-butyrobetaine antiporter (TRANS-RXN-100)
   =>
   Genes: lp_3324

10. L-glyceraldehyde 3-phosphate reductase (RXN0-5410)
   L-glyceraldehyde 3-phosphate + NADPH + H+ => sn-glycerol 3-phosphate + NADP+  (system)
   Genes: lp_0206 or lp_3489

11. diffusion of glyceraldehyde (TRANS-RXN0-536)
   <=>
   Genes: lp_0171 or lp_0372

12. (R,S)-piperidine-2-carboxamide (RXN-10757), EC 3.5.1.101
   (S)-piperidine-2-carboxamide + H+ + H2O <=> ammonium + L-pipecolate  (system)
   Genes: lp_0088
   Evidence: PMID 15066172

13. methyl-alpha-D-galactpyranoside transport (TRANS-RXN0-519)
   =>
   Genes: lp_3468 or lp_3486

14. transport of ferric dicitrate (ABC-9-RXN), EC 3.6.3.34
   ATP + H2O => ADP + H+ + phosphate  (system)
   Genes: lp_1095 or lp_1475 or lp_3104 or lp_3105 or lp_3106

15. melibiose:H+/Na+/Li+ symporter (TRANS-RXN-94B)
   =>
   Genes: lp_3468 or lp_3486

16. transport and phosphorylation of L-ascorbate (RXN0-2461), EC 2.7.1.194
   L-ascorbate + Hpr-pi-phospho-L-histidines => -His- + L-ascorbate 6-phosphate  (system)
   Genes: lp_3136 or lp_3540

17. 2,6-dimethoxyphenol:oxygen oxidoreductase (RXN-17944)
   2 2,6-dimethoxyphenol + oxygen <=> 3,3',5,5'-tetramethoxydiphenoquinone + 2 H2O  (system)
   Genes: lp_0355

18. transport of D-galactose (TRANS-RXN-21)
   =>
   Genes: lp_3557 or lp_3611

19. 23S rRNA m5U1939 methyltransferase (RXN-11601), EC 2.1.1.190
   23S-rRNA-uracil-1939 + S-adenosyl-L-methionine => 23S-rRNA 5-methyluridine + S-adenosyl-L-homocysteine + H+  (system)
   Genes: lp_1151 or lp_3226

20. N-acetylglucosamine PTS permease;N-acetyl-D-galactosamine PTS;N-acetyl-D-glucosamine PTS permease (TRANS-RXN-167), EC 2.7.1.193
   Hpr-pi-phospho-L-histidines + N-Acetyl-D-glucosamine => -His- + N-Acetyl-D-glucosamine 6-phosphate  (system)
   Genes: lp_0575 or lp_0576 or lp_0577 or lp_0586 or lp_0587 or lp_2531 or lp_2648 or lp_2649 or lp_2650 or lp_2969
   Evidence: PMID 17933912, 8969209

21. transport of deoxyuridine (TRANS-RXN-108F)
   =>
   Genes: lp_3204

22. (S)-2-hydroxybutanoate transporter (TRANS-RXN0-622)
   =>
   Genes: lp_1814

23. thiosulfate ABC transporter (ABC-7-RXN), EC 3.6.3.25
   ATP + H2O => ADP + H+ + phosphate  (system)
   Genes: lp_0100 or lp_0149 or lp_3225

24. D-cystine ABC transporter (TRANS-RXN-290)
   ATP + H2O => ADP + H+ + phosphate  (system)
   Genes: lp_0299 or lp_0882 or lp_0883 or lp_1074 or lp_1393 or lp_2111 or lp_2314 or lp_3000 or lp_3209 or lp_3210 or lp_3211 or lp_3214

25. ATP triphosphatase;ATP phosphatase;ATPase (ATPASE-RXN), EC 3.6.1.15, 3.6.1.3
   ATP + H2O => ADP + H+ + phosphate  (system)
   Genes: lp_3196

26. transport of deoxyadenosine (TRANS-RXN-108C)
   =>
   Genes: lp_3204

27. urate:H+ symporter (TRANS-RXN0-530)
   =>
   Genes: lp_2710

28. L-methionine S-oxide transport (TRANS-RXN0-511)
   ATP + H2O => ADP + H+ + phosphate  (system)
   Genes: lp_1744 or lp_1745 or lp_1746 or lp_2350 or lp_2351 or lp_2352 or lp_2739 or lp_2823

29. transport of Fe2+;Fe2+ transporter (TRANS-RXN-8)
   =>
   Genes: lp_1466

30. hydroperoxylinolenate reductase (RXN-13945)
   13(S)-HPOTE + NADPH + H+ => (9Z,11E,13S,15Z)-13-hydroxyoctadeca-9,11,15- + NADP+ + H2O  (system)
   Genes: lp_0220
   Evidence: PMID 11418106

31. tRNA m1G37 methyltransferase;tRNA (guanine37-N1)-methyltransferase (RXN-12458), EC 2.1.1.228
   Guanine37-in-tRNA + S-adenosyl-L-methionine => S-adenosyl-L-homocysteine + H+ + an N1-methylguanine37 in tRNA  (system)
   Genes: lp_1639

32. D-mannitol transport;transport and phosphorylation of D-mannitol (TRANS-RXN-156), EC 2.7.1.197
   Hpr-pi-phospho-L-histidines + D-mannitol => -His- + D-mannitol 1-phosphate  (system)
   Genes: lp_0230 or lp_0232 or lp_3619 or lp_3620 or lp_3653 or lp_3654

33. fructose-6-phosphate aldolase (RXN0-313)
   beta-D-fructofuranose 6-phosphate <=> dihydroxyacetone + D-glyceraldehyde 3-phosphate  (system)
   Genes: lp_2600 or lp_3539 or lp_3617

34. dihydroxyacetone kinase (RXN0-7169)
   dihydroxyacetone + Hpr-pi-phospho-L-histidines => glycerone phosphate + PTSH-MONOMER  (system)
   Genes: lp_0166 or lp_0168 or lp_0169

35. cysteine sulfinate desulfinase (RXN0-279)
   3-sulfinoalanine + H2O => L-alanine + H+ + sulfite  (system)
   Genes: lp_1470

36. djenkolate ABC transporter (TRANS-RXN0-508)
   ATP + H2O => ADP + H+ + phosphate  (system)
   Genes: lp_0299 or lp_0882 or lp_0883 or lp_1074 or lp_1393 or lp_2111 or lp_2314 or lp_3000 or lp_3209 or lp_3210 or lp_3211 or lp_3214

37. transport of L-alanine (RXN0-5202)
   =>
   Genes: lp_1811 or lp_2240 or lp_3339
   Evidence: PMID 15221223

38. tRNA (cytidine-2'-O)-ribose methyltransferase (RXN-11860), EC 2.1.1.207
   Cytidine-34-tRNAs + S-adenosyl-L-methionine => 2-O-Methylcytidine-34-tRNAs + S-adenosyl-L-homocysteine + H+  (system)
   Genes: lp_2211

39. citrate:succinate antiporter (TRANS-RXN0-201)
   =>
   Genes: lp_0056 or lp_1087 or lp_1102

40. L-arginine transporter (ABC-4-RXN), EC 3.6.3.21
   ATP + H2O => ADP + H+ + phosphate  (system)
   Genes: lp_0881

41. transport of L-isoleucine (ABC-15-RXN)
   ATP + H2O => ADP + H+ + phosphate  (system)
   Genes: lp_2981 or lp_2982 or lp_2983 or lp_2984 or lp_2985

42. tRNA pseudouridine55 synthase (RXN-11839), EC 5.4.99.25
   a tRNA uridine55 => a pseudouridine55 in tRNA  (system)
   Genes: lp_2032

43. beta-keto ester reductase (RXN0-1941)
   ethyl-2-methylacetoacetate + NADPH + H+ => ethyl-(2R)-methyl-(3S)-hydroxybutanoate + NADP+  (system)
   Genes: lp_0221 or lp_2803
   Evidence: PMID 11934293, 9811658, 10427017

44. phosphatidylglycerol lysyltransferase (LYSYLTRANSFERASE-RXN), EC 2.3.2.3
   Charged-LYS-tRNAs + L-1-PHOSPHATIDYL-GLYCEROL => 3-Phosphatidyl-1'-(3'-O-L-lysyl)glycerol + LYS-tRNAs  (system)
   Genes: lp_0690

45. transport of Mn(2+) (TRANS-RXN-241)
   =>
   Genes: lp_0275 or lp_1295 or lp_2992

46. protocatechuate decarboxylase (PROTOCATECHUATE-DECARBOXYLASE-RXN), EC 4.1.1.63
   protocatechuate + H+ => CO2 + catechol  (system)
   Genes: lp_0271 or lp_0272 or lp_2945

47. L(+)-tartrate dehydratase (LTARTDEHYDRA-RXN), EC 4.2.1.32
   L-tartrate => oxaloacetate + H2O  (system)
   Genes: lp_1089 or lp_1090

48. glycolate dehydrogenase (RXN0-7229), EC 1.1.99.14
   ETR-Quinones + glycolate => ETR-Quinols + glyoxylate  (system)
   Genes: lp_0291

49. Cu transporting P-type ATPase;copper P1B-ATPase;copper-transporting ATPase;Cu-ATPase (TRANS-RXN-178)
   ATP + H2O <=> ADP + H+ + phosphate  (system)
   Genes: lp_3327
   Evidence: PMID 7499355

50. branched chain amino acid transporter BrnQ (TRANS-RXN-126B)
   =>
   Genes: lp_0399 or lp_2213 or lp_3466

51. 2-deoxy-D-glucose PTS permease (TRANS-RXN0-540), EC 2.7.1.199
   2-deoxy-D-glucose + Hpr-pi-phospho-L-histidines => 2-deoxy-D-glucose 6-phosphate + -His-  (system)
   Genes: lp_0575 or lp_0576 or lp_0577 or lp_0586 or lp_0587

52. copper-transporting ATPase (3.6.3.4-RXN), EC 3.6.3.4
   ATP + H2O => ADP + H+ + phosphate  (system)
   Genes: lp_1919 or lp_3055 or lp_3363 or lp_3435

53. xanthine:H+ symporter;xanthine:H+ symporter XanP;xanthine:H+ symporter XanQ (RXN-5076)
   =>
   Genes: lp_2710

54. fructoselysine transporter (TRANS-RXN0-417)
   =>
   Genes: lp_0888

55. L-leucine transport;transport of L-leucine (ABC-35-RXN)
   ATP + H2O => ADP + H+ + phosphate  (system)
   Genes: lp_2981 or lp_2982 or lp_2983 or lp_2984 or lp_2985

56. transport of L-glutamine (ABC-12-RXN), EC 3.6.3.21
   ATP + H2O => ADP + H+ + phosphate  (system)
   Genes: lp_0802 or lp_0803 or lp_2110 or lp_2312 or lp_2313 or lp_2499

57. UDP-Gal:alpha-D-GlcNAc-diphosphoundecaprenol alpha-1,3-galactosyltransferase (RXN-18119), EC 2.4.1.343
   N-acetyl-alpha-D-glucosaminyldiphospho-ditrans,octacis-undecaprenol + UDP-alpha-D-galactose => alpha-D-galactosyl-(1rarr3)-N-acetyl-alpha-D-glucosaminyl-diphospho-ditrans,octacis-undecaprenol + H+ + UDP  (system)
   Genes: lp_1202 or lp_2103

58. K+ transporting ATPase (TRANS-RXN-2), EC 3.6.3.12
   ATP + H2O => ADP + H+ + phosphate  (system)
   Genes: lp_1154

59. K+ transporter Kup;K+ channel Kch (TRANS-RXN-143)
   =>
   Genes: lp_0525 or lp_3279

60. transport of a glycerophosphodiester (TRANS-RXN0-573)
   ATP + H2O => ADP + H+ + phosphate  (system)
   Genes: lp_0180 or lp_1325 or lp_1326 or lp_3635

61. diffusion of glycine (TRANS-RXN0-537)
   <=>
   Genes: lp_0171 or lp_0372

62. peptidyl-prolyl cis-trans isomerase;peptidyl prolyl cis-trans isomerase (PEPTIDYLPROLYL-ISOMERASE-RXN), EC 5.2.1.8
   Peptidylproline (omega=180) <=> Peptidylproline (omega=0)  (system)
   Genes: lp_2118

63. methyl-alpha-D-galactpyranoside transport (TRANS-RXN0-520)
   =>
   Genes: lp_3468 or lp_3486

64. selenate  ABC transporter;selenate ABC transporter (TRANS-RXN0-478)
   ATP + H2O => ADP + H+ + phosphate  (system)
   Genes: lp_0100 or lp_0149 or lp_3225

65. cytidine 2'3'-cyclic phosphodiesterase (RXN-14112), EC 3.1.4.16
   cytidine 2',3'-cyclic monophosphate + H2O => cytidine-3'-monophosphate + H+  (system)
   Genes: lp_3400
   Evidence: PMID 3005231

66. 3'CMP phosphatase;cytidine 3' nucleotidase;cytidine 3'-phosphate phosphohydrolase (RXN-14090), EC 3.1.3.6
   cytidine-3'-monophosphate + H2O => cytidine + phosphate  (system)
   Genes: lp_3400
   Evidence: PMID 15489502

67. cytidine kinase (CYTIDINEKIN-RXN), EC 2.7.1.213
   cytidine + GTP => CMP + GDP + H+  (system)
   Genes: lp_1562

68. transport of a tripeptide (TRANS-RXN0-267)
   =>
   Genes: lp_0551

69. transporrt of a glucuronide (TRANS-RXN-98)
   =>
   Genes: lp_0331 or lp_0975

70. L-phenylalanine:H+ symporter;phenylalanine:H+ symporter PheP (TRANS-RXN-56)
   =>
   Genes: lp_0120

71. jasmonoyl-L-isoleucine hydrolase (RXN-18484), EC 3.5.1.127
   (+)-7-epi-jasmonoyl-L-isoleucine + H2O => (+)-7-epi-jasmonate + L-isoleucine  (system)
   Genes: lp_1664
   Evidence: PMID 17291501

72. chloride:H+ antiporter ClcA (RXN0-2501)
   =>
   Genes: lp_0794

73. ATP-dependent lipid A-core flippase (TRANS-RXN-236)
   ATP + H2O => ADP + H+ + phosphate  (system)
   Genes: lp_0423 or lp_2394 or lp_2395 or lp_2497 or lp_2893 or lp_2894 or lp_2966 or lp_3040 or lp_3042 or lp_3647 or lp_3648

74. D-glucosamine PTS permease (TRANS-RXN-167A), EC 2.7.1.191
   GLUM + Hpr-pi-phospho-L-histidines => D-Glucosamine phosphate + -His-  (system)
   Genes: lp_0575 or lp_0576 or lp_0577 or lp_0586 or lp_0587 or lp_2531 or lp_2969

75. transport of inosine (TRANS-RXN-108G)
   =>
   Genes: lp_3204

76. (R)-lactate transporter (TRANS-RXN0-515)
   <=>
   Genes: lp_1814

77. D-gluconate transporter;D-gluconate transprter (TRANS-RXN0-209)
   =>
   Genes: lp_1249

78. sulfate  ABC transporter;sulfate ABC transporter (ABC-70-RXN), EC 3.6.3.25
   ATP + H2O => ADP + H+ + phosphate  (system)
   Genes: lp_0100 or lp_0149 or lp_3225

79. alpha-galactosidase (RXN-12088), EC 3.2.1.22
   Alpha-D-Galactosides + H2O => alpha-D-galactose + Non-Galactosylated-Galactose-Acceptors  (system)
   Genes: lp_3485

80. nucleoside diphosphate kinase;ribonucleoside-diphosphate kinase (NUCLEOSIDE-DIP-KIN-RXN), EC 2.7.4.6
   ATP + Nucleoside-Diphosphates => ADP + Nucleoside-Triphosphates  (system)
   Genes: lp_0242

81. melibiose:H+/Na+/Li+ symporter;melibiose:H+ symporter (TRANS-RXN-94)
   =>
   Genes: lp_3468 or lp_3486

82. transport of phosphate (ABC-27-RXN), EC 3.6.3.27
   ATP + H2O => ADP + H+ + phosphate  (system)
   Genes: lp_0747 or lp_0748 or lp_0749 or lp_0750

83. transport of alpha-L-arabinopyranose (TRANS-RXN-40)
   =>
   Genes: lp_3082

84. L-cysteine exporter (RXN0-3), EC 3.6.3.21
   ATP + H2O => ADP + H+ + phosphate  (system)
   Genes: lp_1128 or lp_1129

85. transport of Fe(2+) (RXN0-2421)
   =>
   Genes: lp_0275 or lp_1295 or lp_2992

86. diaminopimelate ABC transporter (TRANS-RXN-291)
   ATP + H2O => ADP + H+ + phosphate  (system)
   Genes: lp_0299 or lp_0882 or lp_0883 or lp_1074 or lp_1393 or lp_2111 or lp_2314 or lp_3000 or lp_3209 or lp_3210 or lp_3211 or lp_3214

87. L-glutamate:H+ symporter (TRANS-RXN-162)
   =>
   Genes: lp_2818

88. transport of deoxycytidine (TRANS-RXN-108D)
   =>
   Genes: lp_3204

89. Zn2+ ABC transporter (ABC-63-RXN)
   ATP + H2O => ADP + H+ + phosphate  (system)
   Genes: lp_0463 or lp_1096 or lp_1945

90. putrescine/spermidine ABC transporter (ABC-24-RXN), EC 3.6.3.31
   ATP + H2O => ADP + H+ + phosphate  (system)
   Genes: lp_0315 or lp_0316 or lp_0317 or lp_0318 or lp_1750 or lp_2972

91. D-cysteine ABC transporter (TRANS-RXN-289)
   ATP + H2O => ADP + H+ + phosphate  (system)
   Genes: lp_0299 or lp_0882 or lp_0883 or lp_1074 or lp_1393 or lp_2111 or lp_2314 or lp_3000 or lp_3209 or lp_3210 or lp_3211 or lp_3214

92. diffusion of glycerol (TRANS-RXN-131)
   <=>
   Genes: lp_0171 or lp_0372

93. transport of adenosine (TRANS-RXN-108A)
   =>
   Genes: lp_3204

94. L-cystine ABC transporter (TRANS-RXN0-593), EC 3.6.3.21
   ATP + H2O => ADP + H+ + phosphate  (system)
   Genes: lp_0299 or lp_0882 or lp_0883 or lp_1074 or lp_1393 or lp_2111 or lp_2314 or lp_3000 or lp_3209 or lp_3210 or lp_3211 or lp_3214

95. transport of D-cycloserine (RXN0-5203)
   =>
   Genes: lp_1811 or lp_2240 or lp_3339
   Evidence: PMID 4574696, 1097389

96. methionine aminopeptidase (3.4.11.18-RXN), EC 3.4.11.18
   Protein-With-N-Terminal-Met + H2O => L-methionine + H+ + C-terminal proteinogenic amino-acid residue  (system)
   Genes: lp_0257

97. methionine transport (TRANS-RXN0-202)
   ATP + H2O => ADP + H+ + phosphate  (system)
   Genes: lp_1744 or lp_1745 or lp_1746 or lp_2350 or lp_2351 or lp_2352 or lp_2739 or lp_2823

98. putrescine:H+ symporter PlaP;putrescine:H+ symporter PuuP (TRANS-RXN-69)
   =>
   Genes: lp_2920 or lp_3278

99. maltose ABC transporter (ABC-16-RXN), EC 3.6.3.19
   ATP + H2O => ADP + H+ + phosphate  (system)
   Genes: lp_0175 or lp_0176 or lp_0177 or lp_1324

100. transport of salicin;transport and phosphorylation of salicin (TRANS-RXN-153A), EC 2.7.1.199
   salicin + Hpr-pi-phospho-L-histidines => salicin 6-phosphate + -His-  (system)
   Genes: lp_0264 or lp_0265 or lp_0884 or lp_0886 or lp_0905 or lp_3133 or lp_3219 or lp_3229 or lp_3240 or lp_3513 or lp_3520 or lp_3527

101. galactoside-arabinose galactohydrolase (RXN0-7219)
   3-O-beta-D-galactopyranosyl-D-arabinose + H2O => aldehydo-D-arabinose + beta-D-galactose  (system)
   Genes: lp_3483

102. adenine transporter (TRANS-RXN0-577)
   =>
   Genes: lp_0848 or lp_2712

103. 23S rRNA pseudouridine2605 synthase (RXN-11836), EC 5.4.99.22
   23S-rRNA-uridine2605 => 23S-rRNA-pseudouridine2605  (system)
   Genes: lp_1888

104. S-methyl-L-methionine transporter (TRANS-RXN0-486)
   =>
   Genes: lp_1297

105. transport of D-serine (RXN0-5130)
   =>
   Genes: lp_1811 or lp_2240 or lp_3339
   Evidence: PMID 4574696, 1097389

106. psicoselysine transporter (TRANS-RXN0-418)
   =>
   Genes: lp_0888

107. transport of L-valine (ABC-36-RXN)
   ATP + H2O => ADP + H+ + phosphate  (system)
   Genes: lp_2981 or lp_2982 or lp_2983 or lp_2984 or lp_2985

108. transport of D-alanine (TRANS-RXN-62A)
   =>
   Genes: lp_1811 or lp_2240 or lp_3339

109. transport of L-glutamate (ABC-13-RXN), EC 3.6.3.21
   ATP + H2O => ADP + H+ + phosphate  (system)
   Genes: lp_0878

110. glycine betaine ABC transporter (TRANS-RXN-283)
   ATP + H2O => ADP + H+ + phosphate  (system)
   Genes: lp_0367 or lp_0368 or lp_1607 or lp_1608 or lp_1610

111. L-cysteine ABC transporter (TRANS-RXN-265), EC 3.6.3.21
   ATP + H2O => ADP + H+ + phosphate  (system)
   Genes: lp_0299 or lp_0882 or lp_0883 or lp_1074 or lp_1393 or lp_2111 or lp_2314 or lp_3000 or lp_3209 or lp_3210 or lp_3211 or lp_3214

112. fucose:H+ symporter (TRANS-RXN-20)
   =>
   Genes: lp_0498

113. branched chain amino acid transporter BrnQ (TRANS-RXN-126)
   =>
   Genes: lp_0399 or lp_2213 or lp_3466

114. Sodium independent leucine transport;sodium independent leucine plasma membrane transport (RXN66-447)
   =>
   Genes: lp_1120

115. (S)-lactate transporter (TRANS-RXN-104)
   =>
   Genes: lp_1814

116. calcium-transporting ATPase (3.6.3.8-RXN), EC 3.6.3.8
   ATP + H2O <=> ADP + H+ + phosphate  (system)
   Genes: lp_0124 or lp_0567 or lp_3398

117. (S)-NADHX dehydratase (RXN0-6727), EC 4.2.1.136
   ADP + (S)-NADHX => AMP + NADH + H+ + phosphate  (system)
   Genes: lp_1320
   Evidence: PMID 21994945

118. maltotriose ABC transporter (TRANS-RXN0-503)
   ATP + H2O => ADP + H+ + phosphate  (system)
   Genes: lp_0175 or lp_0176 or lp_0177 or lp_1324

119. selenite ABC transporter;selenite  ABC transporter (TRANS-RXN0-479)
   ATP + H2O => ADP + H+ + phosphate  (system)
   Genes: lp_0100 or lp_0149 or lp_3225

120. diffusion of urea (TRANS-RXN0-460)
   <=>
   Genes: lp_0171 or lp_0372

121. lipid II flippase (TRANS-RXN0-286)
   =>
   Genes: lp_2137

122. Transport of L-Ala-D-Glu-meso-A2pm (TRANS-RXN0-268)
   ATP + H2O => ADP + H+ + phosphate  (system)
   Genes: lp_0018 or lp_1262 or lp_1263 or lp_1264 or lp_1265 or lp_3686

123. transport of ferric enterobactin (ABC-10-RXN), EC 3.6.3.34
   ATP + H2O => ADP + H+ + phosphate  (system)
   Genes: lp_1476

124. transport of lipopolysaccharide (TRANS-RXN-237)
   =>
   Genes: lp_1455

125. transport of thymidine (TRANS-RXN-108H)
   =>
   Genes: lp_3204

126. GTPase;GTPase, ribosome-stimulated;GTP triphosphatase;GTP phosphohydrolase;GTP phosphatase (RXN0-5462), EC 3.6.5.1, 3.6.5.2, 3.6.5.3, 3.6.5.4, 3.6.5.5, 3.6.5.6, 3.6.1.15
   GTP + H2O => GDP + H+ + phosphate  (system)
   Genes: lp_0896 or lp_1620 or lp_1687 or lp_1881 or lp_1967 or lp_2015 or lp_2119 or lp_2146 or lp_3120

127. transport of gentisate (TRANS-RXN18HP-97)
   =>
   Genes: lp_2514
   Evidence: PMID 22808015

128. transport of L-phenylalanine;L-phenylalanine transport (TRANS-RXN-312), EC 3.6.3.22
   ATP + H2O => ADP + H+ + phosphate  (system)
   Genes: lp_2981 or lp_2982 or lp_2983 or lp_2984 or lp_2985

129. lysyl-phosphatidylglycerol flippase (TRANS-RXN-317)
   =>
   Genes: lp_0690

130. methionine transport (RXN0-4522)
   ATP + H2O => ADP + H+ + phosphate  (system)
   Genes: lp_1744 or lp_1745 or lp_1746 or lp_2350 or lp_2351 or lp_2352 or lp_2739 or lp_2823

131. melibiose:H+/Na+/Li+ symporter (TRANS-RXN-94A)
   =>
   Genes: lp_3468 or lp_3486

132. transport of poly-beta-1,6-N-acetyl-D-glucosamine (TRANS-RXN0-549)
   =>
   Genes: lp_1524 or lp_2716

133. 16S rRNA m4C1402 methyltransferase (RXN-11638), EC 2.1.1.199
   16S rRNA cytosine + S-adenosyl-L-methionine => 16S-rRNA-N4-methylcytidine1402 + S-adenosyl-L-homocysteine + H+  (system)
   Genes: lp_2202

134. FMN phosphatase (RXN0-5187), EC 3.1.3.102
   FMN + H2O => phosphate + riboflavin  (system)
   Genes: lp_0395 or lp_1876

135. tRNA (adenine22-N1)-methyltransferase (RXN-12472), EC 2.1.1.217
   S-adenosyl-L-methionine + an adenine22 in tRNA => S-adenosyl-L-homocysteine + H+ + N1-methyladenine22 in tRNA  (system)
   Genes: lp_1906

136. tRNA (5-methoxycarbonylmethoxyuridine)-ribose methyltransferase (RXN0-7168)
   5-methoxycarbonylmethoxyU34-tRNA + S-adenosyl-L-methionine => S-adenosyl-L-homocysteine + H+ + a 5-(methoxycarbonylmethoxy)-2'-O-methyluridine34 in tRNA  (system)
   Genes: lp_2211

137. 2',3'-cyclic nucleotide 2'-phosphodiesterase (CYCPHOSDIESTER-RXN), EC 3.1.4.16
   Cyclic-2-3-Ribonucleoside-Monophosphates + H2O => 3-Phosphomonucleotides + H+  (system)
   Genes: lp_3400

138. 3'-nucleotidase;nucleoside 3'-monophosphate phosphatase (3-NUCLEOTID-RXN), EC 3.1.3.6
   3-Phosphomonucleotides + H2O => phosphate + Ribonucleosides  (system)
   Genes: lp_3400

139. 16S rRNA pseudouridine516 synthase (RXN-11833), EC 5.4.99.19
   16S-rRNA-uridine516 => 16S-rRNA-pseudouridine516  (system)
   Genes: lp_1319

140. guanosine 2'3'-cyclic phosphodiesterase (RXN-14064), EC 3.1.4.16
   guanosine 2',3'-cyclic monophosphate + H2O => guanosine 3'-monophosphate + H+  (system)
   Genes: lp_3400

141. guanosine 3' nucleotidase (RXN-14124), EC 3.1.3.6
   guanosine 3'-monophosphate + H2O => guanosine + phosphate  (system)
   Genes: lp_3400
   Evidence: PMID 15489502

142. 23S rRNA m1G745 methyltransferase (RXN-11573), EC 2.1.1.187
   23S-rRNA-guanine-745 + S-adenosyl-L-methionine => 23S-rRNA-N1-methylguanine745 + S-adenosyl-L-homocysteine + H+  (system)
   Genes: lp_2215

143. D-arabitol 5-phosphate dehydrogenase (RXN-11107)
   D-arabitol 5-phosphate + NAD+ <=> NADH + H+ + D-ribulose 5-phosphate  (system)
   Genes: lp_3545
   Evidence: PMID 12467497

144. D-ribulose 5-phosphate 1-dehydrogenase (RXN0-7141)
   NADH + H+ + D-ribulose 5-phosphate => 1-deoxy-D-xylulose 5-phosphate + NAD+ + H2O  (system)
   Genes: lp_2890
   Evidence: PMID 25326299

145. NADH pyrophosphatase (RXN0-4401), EC 3.6.1.22
   NADH + H2O => AMP + reduced beta-nicotinamide D-ribonucleotide + 2 H+  (system)
   Genes: lp_3123

146. flavin transferase (RXN-14461), EC 2.7.1.180
   FAD + -Thr- => AMP + Protein-flavinated-threonines  (system)
   Genes: lp_1072 or lp_2936 or lp_3492
   Evidence: PMID 23558683

147. glutathione exporter (RXN0-21)
   ATP + H2O => ADP + H+ + phosphate  (system)
   Genes: lp_1128 or lp_1129

148. D-fructuronate reductase (RXN-14368)
   (2S,3S,4S)-2,3,4,6-tetrahydroxy-5-oxohexanoate + NADPH + H+ => D-mannonate + NADP+  (system)
   Genes: lp_3500
   Evidence: PMID 22925190

149. deoxyinosine triphosphate pyrophosphatase (RXN0-1602), EC 3.6.1.66
   dITP + H2O => dIMP + diphosphate + H+  (system)
   Genes: lp_2267

150. 23S rRNA m7G2069 methyltransferase (RXN0-6950), EC 2.1.1.264
   23S-rRNA-guanine-2069 + S-adenosyl-L-methionine => 23S-rRNA-N7-methylguanine-2069 + S-adenosyl-L-homocysteine  (system)
   Genes: lp_1756

151. cysteine desulfurase;cysteine desulfurtrase;L-cysteine desulfurase (RXN-12588), EC 2.8.1.7
   L-cysteine + Unsulfurated-Sulfur-Acceptors => L-alanine + S-sulfanyl-[sulfur acceptor]  (system)
   Genes: lp_1470 or lp_2326

152. 3-chloro-1-phenyl-1-propanone reductase (RXN-14687)
   3-chloro-1-phenyl-1-propanone + NADPH + H+ => (S)-3-chloro-1-phenyl-1-propanol + NADP+  (system)
   Genes: lp_3098
   Evidence: PMID 20111861

153. lipoate:protein ligase;lipoate-apo-GcvH protein ligase (RXN0-1141), EC 6.3.1.20
   ATP + Gcv-H + (R)-lipoate => AMP + diphosphate + PROTEIN-LIPOYLLYSINE + H+  (system)
   Genes: lp_2643